# Carbon fixation in photosynthetic organisms - Streptomyces sp. RPA4-5
KEGG pathway srpa00710
Organism: Streptomyces sp. RPA4-5 (Prokaryotes > Bacteria > Actinomycetota > Streptomyces)
The steps and any description are KEGG's general ones. This genome's genes are matched to them by orthology.
Class: Metabolism > Energy metabolism

[CAM (Crassulacean acid metabolism), dark (module M00168, complete in this genome)]
Step 1: Phosphoenolpyruvate + CO2 => Oxaloacetate. Orthophosphate + Oxaloacetate <=> H2O + Phosphoenolpyruvate + CO2 (R00345, EC 4.1.1.31). Catalysed by phosphoenolpyruvate carboxylase: ppc (HEP86_16935).
Step 2: Oxaloacetate => (S)-Malate. (S)-Malate + NAD+ <=> Oxaloacetate + NADH + H+ (R00342, EC 1.1.1.37). Catalysed by malate dehydrogenase: HEP86_25030.

[Reductive pentose phosphate cycle (Calvin cycle) (module M00165, partly present)]
Step 1: CO2 + D-Ribulose 1,5-bisphosphate => 3-Phospho-D-glycerate. Reaction R00024. No gene is listed for this step.
Step 2: 3-Phospho-D-glycerate => 3-Phospho-D-glyceroyl phosphate. ATP + 3-Phospho-D-glycerate <=> ADP + 3-Phospho-D-glyceroyl phosphate (R01512, EC 2.7.2.3). Catalysed by phosphoglycerate kinase: HEP86_10910.
Step 3: 3-Phospho-D-glyceroyl phosphate => D-Glyceraldehyde 3-phosphate. D-Glyceraldehyde 3-phosphate + Orthophosphate + NAD+ <=> 3-Phospho-D-glyceroyl phosphate + NADH + H+ (R01061, EC 1.2.1.12). Catalysed by glyceraldehyde 3-phosphate dehydrogenase (phosphorylating): gap (HEP86_10915), HEP86_30425.
Step 4: D-Glyceraldehyde 3-phosphate <=> Glycerone phosphate (R01015, EC 5.3.1.1). Catalysed by triosephosphate isomerase (TIM): HEP86_10905.
Step 5: D-Glyceraldehyde 3-phosphate + Glycerone phosphate => D-Fructose 1,6-bisphosphate. D-Fructose 1,6-bisphosphate <=> Glycerone phosphate + D-Glyceraldehyde 3-phosphate (R01068, EC 4.1.2.13). Catalysed by fructose-bisphosphate aldolase, class II: fbaA (HEP86_19620), HEP86_33495.
Step 6: D-Fructose 1,6-bisphosphate => D-Fructose 6-phosphate. D-Fructose 1,6-bisphosphate + H2O <=> D-Fructose 6-phosphate + Orthophosphate (R00762, EC 3.1.3.11). Catalysed by fructose-1,6-bisphosphatase II: glpX (HEP86_26235).
Step 7: D-Fructose 6-phosphate + D-Glyceraldehyde 3-phosphate <=> D-Erythrose 4-phosphate + D-Xylulose 5-phosphate (R01067, EC 2.2.1.1). Catalysed by transketolase: HEP86_10860, HEP86_33910.
Step 8: D-Erythrose 4-phosphate + Glycerone phosphate => Sedoheptulose 1,7-bisphosphate. Sedoheptulose 1,7-bisphosphate <=> Glycerone phosphate + D-Erythrose 4-phosphate (R01829, EC 4.1.2.13). Catalysed by fructose-bisphosphate aldolase, class II: fbaA, HEP86_33495.
Step 9: From the product of step 7: D-Erythrose 4-phosphate + D-Fructose 6-phosphate => Sedoheptulose 7-phosphate + D-Glyceraldehyde 3-phosphate. Sedoheptulose 7-phosphate + D-Glyceraldehyde 3-phosphate <=> D-Erythrose 4-phosphate + D-Fructose 6-phosphate (R08575, EC 2.2.1.2). Catalysed by transaldolase: tal (HEP86_10865).
Step 10: From the product of step 8: Sedoheptulose 1,7-bisphosphate => Sedoheptulose 7-phosphate. Reaction R01845. No gene is listed for this step.
Step 11: Sedoheptulose 7-phosphate + D-Glyceraldehyde 3-phosphate <=> D-Ribose 5-phosphate + D-Xylulose 5-phosphate (R01641, EC 2.2.1.1). Catalysed by transketolase: HEP86_10860, HEP86_33910.
Step 12: D-Ribose 5-phosphate <=> D-Ribulose 5-phosphate (R01056, EC 5.3.1.6). Catalysed by ribose 5-phosphate isomerase B: HEP86_14590.
Step 13: From the product of step 11: D-Xylulose 5-phosphate => D-Ribulose 5-phosphate. D-Ribulose 5-phosphate <=> D-Xylulose 5-phosphate (R01529, EC 5.1.3.1). Catalysed by ribulose-phosphate 3-epimerase: rpe (HEP86_08175).
Step 14: D-Ribulose 5-phosphate => D-Ribulose 1,5-bisphosphate. Reaction R01523. No gene is listed for this step.

[Further reactions]
* Pyruvate => Phosphoenolpyruvate. ATP + Pyruvate + Orthophosphate <=> AMP + Phosphoenolpyruvate + Diphosphate (R00206, EC 2.7.9.1). Catalysed by pyruvate, orthophosphate dikinase: HEP86_02545, HEP86_13900.

[Compounds on the reference map, across all species]
H2O; CO2; Pyruvate; Oxaloacetate; L-Alanine; L-Aspartate; Phosphoenolpyruvate; D-Fructose 6-phosphate; Glycerone phosphate; D-Ribose 5-phosphate; D-Glyceraldehyde 3-phosphate; (S)-Malate; 3-Phospho-D-glycerate; D-Ribulose 5-phosphate; D-Xylulose 5-phosphate; 3-Phospho-D-glyceroyl phosphate; D-Erythrose 4-phosphate; D-Fructose 1,6-bisphosphate; Sedoheptulose 1,7-bisphosphate; D-Ribulose 1,5-bisphosphate; Sedoheptulose 7-phosphate

[Modules complete in this genome]
* CAM (Crassulacean acid metabolism), dark (M00168)

[Related pathways]
* Glycolysis / Gluconeogenesis; Phenylalanine, tyrosine and tryptophan biosynthesis; Glyoxylate and dicarboxylate metabolism; Other carbon fixation pathways
